model_spneumoniaeR6 (BioSystemsUM/biomeneco): Glycerophospholipid metabolism
Organism: an organism or community that the file does not name
10 reactions and 10 genes.

- ATP + Choline → Choline phosphate + ADP in the inlasmic. ATP+Choline=>ADP+Cholinephosphate (EC 2.7.1.32), encoded by pck [spr1147].
- H+ + Glycerone phosphate + NADPH → NADP+ + sn-Glycerol 3-phosphate in the inlasmic. Glyceronephosphate+NADPH+H+=>sn-Glycerol3-phosphate+NADP+ (EC 1.1.1.94), encoded by spr0218 or gpsA [spr1902].
- CDP-diacylglycerol + sn-Glycerol 3-phosphate → CMP + Phosphatidylglycerophosphate in the inlasmic. CDP-diacylglycerol+sn-Glycerol3-phosphate=>CMP+Phosphatidylglycerophosphate (EC 2.7.8.5), encoded by pgsA [spr2027].
- H2O + Phosphatidylglycerophosphate → Phosphatidylglycerol + Orthophosphate in the inlasmic. Phosphatidylglycerophosphate+H2O=>Phosphatidylglycerol+Orthophosphate (EC 3.1.3.27), encoded by spr1189.
- CDP-diacylglycerol + Phosphatidylglycerol → CMP + Cardiolipin in the inlasmic. Phosphatidylglycerol+CDP-diacylglycerol=>Cardiolipin+CMP, no gene assigned.
- 2 Phosphatidylglycerol → Glycerol + Cardiolipin in the inlasmic. 2phosphatidylglycerol=>cardiolipin+glycerol, encoded by spr0180.
- NADH + H+ + Glycerone phosphate → sn-Glycerol 3-phosphate + NAD+ in the inlasmic. Glyceronephosphate+NADH+H+=>sn-Glycerol3-phosphate+NAD+ (EC 1.1.1.8, 1.1.1.94), encoded by spr0218 or gpsA [spr1902].
- 1,2-Diacyl-sn-glycerol + ATP → Phosphatidate + ADP in the inlasmic. ATP+1,2-Diacyl-sn-glycerol=>ADP+Phosphatidate (EC 2.7.1.107), encoded by dgkA [spr0870].
- H2O + Phosphatidate → 1,2-Diacyl-sn-glycerol + Orthophosphate in the inlasmic. Phosphatidate+H2O=>1,2-Diacyl-sn-glycerol+Orthophosphate (EC 3.1.3.4, 3.1.3.81), encoded by spr1732 or spr0434.
- CTP + Phosphatidate → CDP-diacylglycerol + Diphosphate in the inlasmic. CTP+Phosphatidate=>Diphosphate+CDP-diacylglycerol (EC 2.7.7.41), encoded by cdsA [spr0241].